Butanoate metabolism in Pseudomonas aeruginosa PAK
Subsystem of AGORA2 Pseudomonas aeruginosa PAK, a genome-scale metabolic model of Pseudomonas aeruginosa PAK, version 2.01. It holds 15 reactions and 24 genes.
Reactions are grouped by the subsystem they have in other AGORA2 strains.

- 2-Oxoglutarate + H+ + NADH <-> 2-hydroxyglutarate + NAD+ in the cytoplasm. 2-hydroxyglutarate dehydrogenase (EC 1.1.99.2), encoded by WP_003112947.1.
- H+ + trans-Hex-2-enoyl-CoA + NADH <-> Hexanoyl-CoA (n-C6:0CoA) + NAD+ in the cytoplasm. acyl-CoA dehydrogenase (hexanoyl-CoA) (EC 1.3.8.1), encoded by Y880_RS04690 or Y880_RS08995 or Y880_RS11615 or Y880_RS07230 or Y880_RS10395.
- (R)-3-hydroxybutyrate + NAD+ <-> Acetoacetate + H+ + NADH in the cytoplasm. (R)-3-Hydroxybutanoate:NAD+ oxidoreductase (EC 1.1.1.30), encoded by Y880_RS07170 or WP_003113501.1.
- R R 2 3 Butanediol + NAD+ <-> (R)-Acetoin + H+ + NADH in the cytoplasm. R R butanediol dehydrogenase (EC 1.1.1.4), encoded by Y880_RS19020.
- (R)-Acetoin + CoA + NAD+ <-> Acetaldehyde + Acetyl-CoA + H+ + NADH in the cytoplasm. acetoin dehydrogenase complex (EC 2.3.1.190), encoded by Y880_RS19005 and unknown gene and Y880_RS19015 and Y880_RS19010.
- Acetyl-CoA + Butyrate -> Acetate + Butanoyl-CoA in the cytoplasm. Acetyl-CoA:butyrate-CoA transferase (EC 2.8.3.8), no gene assigned.
- crotonoyl-CoA(4-) + H+ + NADH <-> Butanoyl-CoA + NAD+ in the cytoplasm. acyl-CoA dehydrogenase (butanoyl-CoA) (EC 1.3.8.1), encoded by Y880_RS07230 or Y880_RS10395 or Y880_RS11615 or Y880_RS08995 or Y880_RS04690 or Y880_RS05200 or Y880_RS20480 or Y880_RS23425 or Y880_RS10130.
- Butanoyl-CoA + FAD -> crotonoyl-CoA(4-) + FADH2 in the cytoplasm. acyl-CoA dehydrogenase (butanoyl-CoA), no gene assigned.
- FAD + glutaryl-CoA(5-) + H+ -> crotonoyl-CoA(4-) + CO2 + FADH2 in the cytoplasm. glutaryl-CoA dehydrogenase (EC 1.3.8.6), encoded by Y880_RS28910.
- Hydroxymethylglutaryl-CoA -> Acetoacetate + Acetyl-CoA in the cytoplasm. Hydroxymethylglutaryl-CoA lyase (EC 4.1.3.4), encoded by Y880_RS07210 or WP_003088593.1.
- Acetoacetyl-CoA + H+ + NADPH -> (S)-3-hydroxybutanoyl-CoA(4-) + NADP+ in the cytoplasm. acetoacetyl-CoA reductase reversible, encoded by Y880_RS05185 or Y880_RS05185.
- (S)-3-hydroxybutanoyl-CoA(4-) <-> (R)-3-hydroxybutanoyl-CoA(4-) in the cytoplasm. (S)-3-Hydroxybutanoyl-coa[c] 3-epimerase (EC 5.1.2.3), encoded by Y880_RS13070 or Y880_RS05760 or Y880_RS24535 or Y880_RS05760 or Y880_RS24535 or Y880_RS13070.
- (S,S)-2,3-Butanediol + NAD+ <-> (S)-Acetoin + H+ + NADH in the cytoplasm. (S,S)-Butane-2,3-diol:NAD+ oxidoreductase (EC 1.1.1.76), encoded by Y880_RS19020.
- H2O + NAD+ + Succinic semialdehyde <-> 2 H+ + NADH + Succinate in the cytoplasm. succinate-semialdehyde dehydrogenase (NAD), reversible (EC 1.2.1.16, 1.2.1.24), encoded by Y880_RS24305.
- H2O + NADP+ + Succinic semialdehyde <-> 2 H+ + NADPH + Succinate in the cytoplasm. succinate-semialdehyde dehydrogenase (NADP), reversible (EC 1.2.1.16), encoded by Y880_RS24305.

Genes: WP_003112947.1, Y880_RS13070, Y880_RS05760, Y880_RS24535, Y880_RS07230, Y880_RS10395, Y880_RS11615, Y880_RS08995, Y880_RS04690, Y880_RS05200, Y880_RS20480, Y880_RS23425, Y880_RS10130, Y880_RS19005, Y880_RS19015, Y880_RS19010, Y880_RS07170, WP_003113501.1, Y880_RS19020, Y880_RS28910, Y880_RS07210, WP_003088593.1, Y880_RS05185, Y880_RS24305